One subsystem of 28116.7 (emmamglass/PATHGENN), a genome-scale metabolic model of Bacteroides ovatus: 7 reactions and 79 genes.
The model file names no subsystems; reactions are grouped by the subsystem or pathway that their identifiers have in BiGG, VMH, KEGG or MetaCyc, so a group may be only a fragment of its pathway.
Gene identifiers with a prefix, such as tsc:TSC_c19250, appear to be sequence matches in KEGG and can belong to other species.

1. R06099, EC 3.2.1.23
   LacCer + H2O ⇌ alpha-D-Galactose + Glucocerebroside  (cytosol)
   Genes: tsc:TSC_c19250 or boa:Bovatus_02520 or boa:Bovatus_04876 or marf:CJ739_943 or com:CMT41_17145 or boa:Bovatus_00033 or boa:Bovatus_02309 or boa:Bovatus_04513 or boa:Bovatus_00679 or bxy:BXY_48310 or bcel:BcellWH2_03602 or boa:Bovatus_00659 or fmg:HYN48_03960 or lrs:PX52LOC_03356 or mgot:MgSA37_02225 or ttf:THTE_2820 or boa:Bovatus_02565 or boa:Bovatus_03459 or boa:Bovatus_02544 or sphe:GFH32_12385 or boa:Bovatus_01699 or ttj:TTHB032 or mbas:ALGA_0699 or vbh:CMV30_05015 or boa:Bovatus_03120 or boa:Bovatus_02514 or echi:FKX85_07850 or coc:Coch_1011 or boa:Bovatus_03105 or psn:Pedsa_3402 or pbk:Back11_57910 or boa:Bovatus_03800 or paeh:H70357_13430 or boa:Bovatus_02515 or vbh:CMV30_06060 or bth:BT_3293 or dys:G7050_11075 or boa:Bovatus_03065 or alus:STSP2_02529 or boa:Bovatus_00172 or boa:Bovatus_00864 or boa:Bovatus_02564 or pmw:B2K_29645

2. D-galactosyl-N-acylsphingosine galactohydrolase, EC 3.2.1.46
   H2O + Cerebroside ⇌ Ceramide + alpha-D-Galactose  (cytosol)
   Genes: wfu:AXE80_06115

3. N-Acylsphingosine amidohydrolase, EC 3.5.1.23
   H2O + Ceramide ⇌ Sphingoid + Fatty acid  (cytosol)
   Genes: kos:KORDIASMS9_00979

4. D-Glucosyl-N-acylsphingosine glucohydrolase, EC 3.2.1.45
   H2O + Glucocerebroside ⇌ Ceramide + ALPHA-D-GLUCOSE  (cytosol)
   Genes: now:GBF35_12415 or boa:Bovatus_03422 or boa:Bovatus_00021 or mbas:ALGA_4300 or cben:EG339_16555

5. Digalactosylceramide galactohydrolase, EC 3.2.1.22
   Digalactosylceramide + H2O ⇌ Cerebroside + beta D-Galactose  (cytosol)
   Genes: boa:Bovatus_02938 or boa:Bovatus_02926 or boa:Bovatus_03546 or bcel:BcellWH2_03485 or emg:BBD33_14140 or ppn:Palpr_1626 or boa:Bovatus_03161 or bvs:BARVI_10620

6. Acylneuraminyl hydrolase, EC 3.2.1.18
   Cerebroside + 5-acetamido-3,5-dideoxy-D-glycero-beta-D-galacto-non-2-ulopyranosonate ⇌ GM4 + H2O  (cytosol)
   Genes: cmr:Cycma_5012 or tpyo:X956_00875 or boa:Bovatus_01543 or boa:Bovatus_00310 or erm:EYR00_12930 or boa:Bovatus_01539 or grw:FTO74_06220

7. Sulfatide sulfohydrolase, EC 3.1.6.1, 3.1.6.8
   Sulfatide + H2O ⇌ Sulfate + H+ + Cerebroside  (cytosol)
   Genes: lrs:PX52LOC_02099 or pvo:PVOR_03948 or lrs:PX52LOC_00562 or bcae:A4V03_18940 or nko:Niako_0189 or boa:Bovatus_03641 or pgs:CPT03_07300 or pbs:Plabr_4312 or plw:D5F53_27840 or spib:G8759_32940 or vbs:EGM51_04760 or psl:Psta_3724 or pjd:Pjdr2_3275 or ahz:APS56_09825

Subsystem: Sphingolipid metabolism